Pathway: Metabolic pathways - Vibrio atlanticus (part 1 of 8)
KEGG pathway vsp01100
Organism: Vibrio atlanticus (Prokaryotes > Bacteria > other Gammaproteobacteria > Vibrio)
Genes are placed on KEGG's reference pathway by orthology. The organism may not use every step.
Class: Pathway map

Fatty acid biosynthesis, elongation (module M00083, complete in this genome)
Step 1: Acetyl-[acyl-carrier protein] + Malonyl-[acyl-carrier protein] <=> Acetoacetyl-[acp]. Acetyl-[acyl-carrier protein] + Malonyl-[acyl-carrier protein] <=> Acetoacetyl-[acp] + CO2 + Acyl-carrier protein (R04355, EC 2.3.1.179, 2.3.1.41). Catalysed by 3-oxoacyl-[acyl-carrier-protein] synthase I: VS_0773, VS_0898; 3-oxoacyl-[acyl-carrier-protein] synthase II: VS_0770, VS_1026.
Step 2: Acetoacetyl-[acp] <=> (3R)-3-Hydroxybutanoyl-[acyl-carrier protein]. (3R)-3-Hydroxybutanoyl-[acyl-carrier protein] + NADP+ <=> Acetoacetyl-[acp] + NADPH + H+ (R04533, EC 1.1.1.100). Catalysed by 3-oxoacyl-[acyl-carrier protein] reductase: VS_0771, VS_1024.
Step 3: (3R)-3-Hydroxybutanoyl-[acyl-carrier protein] <=> But-2-enoyl-[acyl-carrier protein]. (3R)-3-Hydroxybutanoyl-[acyl-carrier protein] <=> But-2-enoyl-[acyl-carrier protein] + H2O (R04428, EC 4.2.1.59). Catalysed by 3-hydroxyacyl-[acyl-carrier protein] dehydratase / trans-2-decenoyl-[acyl-carrier protein] isomerase: VS_1429; 3-hydroxyacyl-[acyl-carrier-protein] dehydratase: VS_2341.
Step 4: But-2-enoyl-[acyl-carrier protein] <=> Butyryl-[acp]. Butyryl-[acp] + NAD+ <=> But-2-enoyl-[acyl-carrier protein] + NADH + H+ (R04429, EC 1.3.1.9). Catalysed by enoyl-[acyl-carrier protein] reductase / trans-2-enoyl-CoA reductase (NAD+): VS_1839, VS_II0760.
Step 5: Butyryl-[acp] + Malonyl-[acyl-carrier protein] <=> 3-Oxohexanoyl-[acp]. Butyryl-[acp] + Malonyl-[acyl-carrier protein] <=> 3-Oxohexanoyl-[acp] + CO2 + Acyl-carrier protein (R04952, EC 2.3.1.179, 2.3.1.41). Catalysed by 3-oxoacyl-[acyl-carrier-protein] synthase I: VS_0773, VS_0898; 3-oxoacyl-[acyl-carrier-protein] synthase II: VS_0770, VS_1026.
Step 6: 3-Oxohexanoyl-[acp] <=> (3R)-3-Hydroxyhexanoyl-[acyl-carrier protein]. (3R)-3-Hydroxyhexanoyl-[acyl-carrier protein] + NADP+ <=> 3-Oxohexanoyl-[acp] + NADPH + H+ (R04953, EC 1.1.1.100). Catalysed by 3-oxoacyl-[acyl-carrier protein] reductase: VS_0771, VS_1024.
Step 7: (3R)-3-Hydroxyhexanoyl-[acyl-carrier protein] <=> trans-Hex-2-enoyl-[acp]. (3R)-3-Hydroxyhexanoyl-[acyl-carrier protein] <=> trans-Hex-2-enoyl-[acp] + H2O (R04954, EC 4.2.1.59). Catalysed by 3-hydroxyacyl-[acyl-carrier protein] dehydratase / trans-2-decenoyl-[acyl-carrier protein] isomerase: VS_1429; 3-hydroxyacyl-[acyl-carrier-protein] dehydratase: VS_2341.
Step 8: trans-Hex-2-enoyl-[acp] <=> Hexanoyl-[acp]. Hexanoyl-[acp] + NAD+ <=> trans-Hex-2-enoyl-[acp] + NADH + H+ (R04955, EC 1.3.1.9). Catalysed by enoyl-[acyl-carrier protein] reductase / trans-2-enoyl-CoA reductase (NAD+): VS_1839, VS_II0760.
Step 9: Hexanoyl-[acp] + Malonyl-[acyl-carrier protein] <=> 3-Oxooctanoyl-[acp]. Hexanoyl-[acp] + Malonyl-[acyl-carrier protein] <=> 3-Oxooctanoyl-[acp] + CO2 + Acyl-carrier protein (R04957, EC 2.3.1.179, 2.3.1.41). Catalysed by 3-oxoacyl-[acyl-carrier-protein] synthase I: VS_0773, VS_0898; 3-oxoacyl-[acyl-carrier-protein] synthase II: VS_0770, VS_1026.
Step 10: 3-Oxooctanoyl-[acp] <=> (3R)-3-Hydroxyoctanoyl-[acyl-carrier protein]. (3R)-3-Hydroxyoctanoyl-[acyl-carrier protein] + NADP+ <=> 3-Oxooctanoyl-[acp] + NADPH + H+ (R04536, EC 1.1.1.100). Catalysed by 3-oxoacyl-[acyl-carrier protein] reductase: VS_0771, VS_1024.
Step 11: (3R)-3-Hydroxyoctanoyl-[acyl-carrier protein] <=> trans-Oct-2-enoyl-[acp]. (3R)-3-Hydroxyoctanoyl-[acyl-carrier protein] <=> trans-Oct-2-enoyl-[acp] + H2O (R04537, EC 4.2.1.59). Catalysed by 3-hydroxyacyl-[acyl-carrier protein] dehydratase / trans-2-decenoyl-[acyl-carrier protein] isomerase: VS_1429; 3-hydroxyacyl-[acyl-carrier-protein] dehydratase: VS_2341.
Step 12: trans-Oct-2-enoyl-[acp] <=> Octanoyl-[acp]. Octanoyl-[acp] + NAD+ <=> trans-Oct-2-enoyl-[acp] + NADH + H+ (R04958, EC 1.3.1.9). Catalysed by enoyl-[acyl-carrier protein] reductase / trans-2-enoyl-CoA reductase (NAD+): VS_1839, VS_II0760.
Step 13: Octanoyl-[acp] + Malonyl-[acyl-carrier protein] <=> 3-Oxodecanoyl-[acp]. Octanoyl-[acp] + Malonyl-[acyl-carrier protein] <=> 3-Oxodecanoyl-[acp] + CO2 + Acyl-carrier protein (R04960, EC 2.3.1.179, 2.3.1.41). Catalysed by 3-oxoacyl-[acyl-carrier-protein] synthase I: VS_0773, VS_0898; 3-oxoacyl-[acyl-carrier-protein] synthase II: VS_0770, VS_1026.
Step 14: 3-Oxodecanoyl-[acp] <=> (3R)-3-Hydroxydecanoyl-[acyl-carrier protein]. (3R)-3-Hydroxydecanoyl-[acyl-carrier protein] + NADP+ <=> 3-Oxodecanoyl-[acp] + NADPH (R04534, EC 1.1.1.100). Catalysed by 3-oxoacyl-[acyl-carrier protein] reductase: VS_0771, VS_1024.
Step 15: (3R)-3-Hydroxydecanoyl-[acyl-carrier protein] <=> trans-Dec-2-enoyl-[acp]. (3R)-3-Hydroxydecanoyl-[acyl-carrier protein] <=> trans-Dec-2-enoyl-[acp] + H2O (R04535, EC 4.2.1.59). Catalysed by 3-hydroxyacyl-[acyl-carrier protein] dehydratase / trans-2-decenoyl-[acyl-carrier protein] isomerase: VS_1429; 3-hydroxyacyl-[acyl-carrier-protein] dehydratase: VS_2341.
Step 16: trans-Dec-2-enoyl-[acp] <=> Decanoyl-[acp]. Decanoyl-[acp] + NAD+ <=> trans-Dec-2-enoyl-[acp] + NADH + H+ (R04961, EC 1.3.1.9). Catalysed by enoyl-[acyl-carrier protein] reductase / trans-2-enoyl-CoA reductase (NAD+): VS_1839, VS_II0760.
Step 17: Decanoyl-[acp] + Malonyl-[acyl-carrier protein] <=> 3-Oxododecanoyl-[acp]. Decanoyl-[acp] + Malonyl-[acyl-carrier protein] <=> 3-Oxododecanoyl-[acp] + CO2 + Acyl-carrier protein (R04963, EC 2.3.1.179, 2.3.1.41). Catalysed by 3-oxoacyl-[acyl-carrier-protein] synthase I: VS_0773, VS_0898; 3-oxoacyl-[acyl-carrier-protein] synthase II: VS_0770, VS_1026.
Step 18: 3-Oxododecanoyl-[acp] <=> (3R)-3-Hydroxydodecanoyl-[acyl-carrier protein]. (3R)-3-Hydroxydodecanoyl-[acyl-carrier protein] + NADP+ <=> 3-Oxododecanoyl-[acp] + NADPH + H+ (R04964, EC 1.1.1.100). Catalysed by 3-oxoacyl-[acyl-carrier protein] reductase: VS_0771, VS_1024.
Step 19: (3R)-3-Hydroxydodecanoyl-[acyl-carrier protein] <=> trans-Dodec-2-enoyl-[acp]. (3R)-3-Hydroxydodecanoyl-[acyl-carrier protein] <=> trans-Dodec-2-enoyl-[acp] + H2O (R04965, EC 4.2.1.59). Catalysed by 3-hydroxyacyl-[acyl-carrier protein] dehydratase / trans-2-decenoyl-[acyl-carrier protein] isomerase: VS_1429; 3-hydroxyacyl-[acyl-carrier-protein] dehydratase: VS_2341.
Step 20: trans-Dodec-2-enoyl-[acp] <=> Dodecanoyl-[acyl-carrier protein]. Dodecanoyl-[acyl-carrier protein] + NAD+ <=> trans-Dodec-2-enoyl-[acp] + NADH + H+ (R04724, EC 1.3.1.9). Catalysed by enoyl-[acyl-carrier protein] reductase / trans-2-enoyl-CoA reductase (NAD+): VS_1839, VS_II0760.
Step 21: Dodecanoyl-[acyl-carrier protein] + Malonyl-[acyl-carrier protein] <=> 3-Oxotetradecanoyl-[acp]. Dodecanoyl-[acyl-carrier protein] + Malonyl-[acyl-carrier protein] <=> 3-Oxotetradecanoyl-[acp] + CO2 + Acyl-carrier protein (R04726, EC 2.3.1.179, 2.3.1.41). Catalysed by 3-oxoacyl-[acyl-carrier-protein] synthase I: VS_0773, VS_0898; 3-oxoacyl-[acyl-carrier-protein] synthase II: VS_0770, VS_1026.
Step 22: 3-Oxotetradecanoyl-[acp] <=> (3R)-3-Hydroxytetradecanoyl-[acyl-carrier protein]. (3R)-3-Hydroxytetradecanoyl-[acyl-carrier protein] + NADP+ <=> 3-Oxotetradecanoyl-[acp] + NADPH + H+ (R04566, EC 1.1.1.100). Catalysed by 3-oxoacyl-[acyl-carrier protein] reductase: VS_0771, VS_1024.
Step 23: (3R)-3-Hydroxytetradecanoyl-[acyl-carrier protein] <=> trans-Tetradec-2-enoyl-[acp]. (3R)-3-Hydroxytetradecanoyl-[acyl-carrier protein] <=> trans-Tetradec-2-enoyl-[acp] + H2O (R04568, EC 4.2.1.59). Catalysed by 3-hydroxyacyl-[acyl-carrier protein] dehydratase / trans-2-decenoyl-[acyl-carrier protein] isomerase: VS_1429; 3-hydroxyacyl-[acyl-carrier-protein] dehydratase: VS_2341.
Step 24: trans-Tetradec-2-enoyl-[acp] <=> Tetradecanoyl-[acp]. Tetradecanoyl-[acp] + NAD+ <=> trans-Tetradec-2-enoyl-[acp] + NADH + H+ (R04966, EC 1.3.1.9). Catalysed by enoyl-[acyl-carrier protein] reductase / trans-2-enoyl-CoA reductase (NAD+): VS_1839, VS_II0760.
Step 25: Tetradecanoyl-[acp] + Malonyl-[acyl-carrier protein] <=> 3-Oxohexadecanoyl-[acp]. Tetradecanoyl-[acp] + Malonyl-[acyl-carrier protein] <=> 3-Oxohexadecanoyl-[acp] + CO2 + Acyl-carrier protein (R04968, EC 2.3.1.179, 2.3.1.41). Catalysed by 3-oxoacyl-[acyl-carrier-protein] synthase I: VS_0773, VS_0898; 3-oxoacyl-[acyl-carrier-protein] synthase II: VS_0770, VS_1026.
Step 26: 3-Oxohexadecanoyl-[acp] <=> (3R)-3-Hydroxypalmitoyl-[acyl-carrier protein]. (3R)-3-Hydroxypalmitoyl-[acyl-carrier protein] + NADP+ <=> 3-Oxohexadecanoyl-[acp] + NADPH + H+ (R04543, EC 1.1.1.100). Catalysed by 3-oxoacyl-[acyl-carrier protein] reductase: VS_0771, VS_1024.
Step 27: (3R)-3-Hydroxypalmitoyl-[acyl-carrier protein] <=> trans-Hexadec-2-enoyl-[acp]. (3R)-3-Hydroxypalmitoyl-[acyl-carrier protein] <=> trans-Hexadec-2-enoyl-[acp] + H2O (R04544, EC 4.2.1.59). Catalysed by 3-hydroxyacyl-[acyl-carrier protein] dehydratase / trans-2-decenoyl-[acyl-carrier protein] isomerase: VS_1429; 3-hydroxyacyl-[acyl-carrier-protein] dehydratase: VS_2341.
Step 28: trans-Hexadec-2-enoyl-[acp] <=> Hexadecanoyl-[acp]. Hexadecanoyl-[acp] + NAD+ <=> trans-Hexadec-2-enoyl-[acp] + NADH + H+ (R04969, EC 1.3.1.9). Catalysed by enoyl-[acyl-carrier protein] reductase / trans-2-enoyl-CoA reductase (NAD+): VS_1839, VS_II0760.

beta-Oxidation (module M00087, complete in this genome)
Step 1: Palmitoyl-CoA <=> trans-Hexadec-2-enoyl-CoA. Palmitoyl-CoA + FAD <=> trans-Hexadec-2-enoyl-CoA + FADH2 (R01279, EC 1.3.99.-). Catalysed by acyl-CoA dehydrogenase: VS_1840, VS_2322.
Step 2: trans-Hexadec-2-enoyl-CoA <=> (S)-3-Hydroxyhexadecanoyl-CoA. (S)-3-Hydroxyhexadecanoyl-CoA <=> trans-Hexadec-2-enoyl-CoA + H2O (R04738, EC 4.2.1.17). Catalysed by 3-hydroxyacyl-CoA dehydrogenase / enoyl-CoA hydratase / 3-hydroxybutyryl-CoA epimerase: VS_0865; 3-hydroxyacyl-CoA dehydrogenase / enoyl-CoA hydratase / 3-hydroxybutyryl-CoA epimerase / enoyl-CoA isomerase: VS_0041.
Step 3: (S)-3-Hydroxyhexadecanoyl-CoA <=> 3-Oxopalmitoyl-CoA. (S)-3-Hydroxyhexadecanoyl-CoA + NAD+ <=> 3-Oxopalmitoyl-CoA + NADH + H+ (R04737, EC 1.1.1.35). Catalysed by 3-hydroxyacyl-CoA dehydrogenase / enoyl-CoA hydratase / 3-hydroxybutyryl-CoA epimerase: VS_0865; 3-hydroxyacyl-CoA dehydrogenase / enoyl-CoA hydratase / 3-hydroxybutyryl-CoA epimerase / enoyl-CoA isomerase: VS_0041.
Step 4: 3-Oxopalmitoyl-CoA <=> Tetradecanoyl-CoA + Acetyl-CoA. Tetradecanoyl-CoA + Acetyl-CoA <=> CoA + 3-Oxopalmitoyl-CoA (R03991, EC 2.3.1.16). Catalysed by acetyl-CoA acyltransferase: VS_0040, VS_0864.
Step 5: Tetradecanoyl-CoA <=> trans-Tetradec-2-enoyl-CoA. Tetradecanoyl-CoA + FAD <=> trans-Tetradec-2-enoyl-CoA + FADH2 (R03990, EC 1.3.99.-). Catalysed by acyl-CoA dehydrogenase: VS_1840, VS_2322.
Step 6: trans-Tetradec-2-enoyl-CoA <=> (S)-3-Hydroxytetradecanoyl-CoA. (S)-3-Hydroxytetradecanoyl-CoA <=> trans-Tetradec-2-enoyl-CoA + H2O (R04740, EC 4.2.1.17). Catalysed by 3-hydroxyacyl-CoA dehydrogenase / enoyl-CoA hydratase / 3-hydroxybutyryl-CoA epimerase: VS_0865; 3-hydroxyacyl-CoA dehydrogenase / enoyl-CoA hydratase / 3-hydroxybutyryl-CoA epimerase / enoyl-CoA isomerase: VS_0041.
Step 7: (S)-3-Hydroxytetradecanoyl-CoA <=> 3-Oxotetradecanoyl-CoA. (S)-3-Hydroxytetradecanoyl-CoA + NAD+ <=> 3-Oxotetradecanoyl-CoA + NADH (R04739, EC 1.1.1.35). Catalysed by 3-hydroxyacyl-CoA dehydrogenase / enoyl-CoA hydratase / 3-hydroxybutyryl-CoA epimerase: VS_0865; 3-hydroxyacyl-CoA dehydrogenase / enoyl-CoA hydratase / 3-hydroxybutyryl-CoA epimerase / enoyl-CoA isomerase: VS_0041.
Step 8: 3-Oxotetradecanoyl-CoA <=> Lauroyl-CoA + Acetyl-CoA. Lauroyl-CoA + Acetyl-CoA <=> CoA + 3-Oxotetradecanoyl-CoA (R03858, EC 2.3.1.16). Catalysed by acetyl-CoA acyltransferase: VS_0040, VS_0864.
Step 9: Lauroyl-CoA <=> 2-trans-Dodecenoyl-CoA. Lauroyl-CoA + FAD <=> 2-trans-Dodecenoyl-CoA + FADH2 (R03857, EC 1.3.99.-). Catalysed by acyl-CoA dehydrogenase: VS_1840, VS_2322.
Step 10: 2-trans-Dodecenoyl-CoA <=> (S)-3-Hydroxydodecanoyl-CoA. (S)-3-Hydroxydodecanoyl-CoA <=> 2-trans-Dodecenoyl-CoA + H2O (R04170, EC 4.2.1.17). Catalysed by 3-hydroxyacyl-CoA dehydrogenase / enoyl-CoA hydratase / 3-hydroxybutyryl-CoA epimerase: VS_0865; 3-hydroxyacyl-CoA dehydrogenase / enoyl-CoA hydratase / 3-hydroxybutyryl-CoA epimerase / enoyl-CoA isomerase: VS_0041.
Step 11: (S)-3-Hydroxydodecanoyl-CoA <=> 3-Oxododecanoyl-CoA. (S)-3-Hydroxydodecanoyl-CoA + NAD+ <=> 3-Oxododecanoyl-CoA + NADH + H+ (R04741, EC 1.1.1.35). Catalysed by 3-hydroxyacyl-CoA dehydrogenase / enoyl-CoA hydratase / 3-hydroxybutyryl-CoA epimerase: VS_0865; 3-hydroxyacyl-CoA dehydrogenase / enoyl-CoA hydratase / 3-hydroxybutyryl-CoA epimerase / enoyl-CoA isomerase: VS_0041.
Step 12: 3-Oxododecanoyl-CoA <=> Decanoyl-CoA + Acetyl-CoA. Decanoyl-CoA + Acetyl-CoA <=> CoA + 3-Oxododecanoyl-CoA (R04742, EC 2.3.1.16). Catalysed by acetyl-CoA acyltransferase: VS_0040, VS_0864.
Step 13: Decanoyl-CoA <=> trans-Dec-2-enoyl-CoA. Decanoyl-CoA + FAD <=> trans-Dec-2-enoyl-CoA + FADH2 (R04754, EC 1.3.99.-). Catalysed by acyl-CoA dehydrogenase: VS_1840, VS_2322.
Step 14: trans-Dec-2-enoyl-CoA <=> (S)-Hydroxydecanoyl-CoA. (S)-Hydroxydecanoyl-CoA <=> trans-Dec-2-enoyl-CoA + H2O (R04744, EC 4.2.1.17). Catalysed by 3-hydroxyacyl-CoA dehydrogenase / enoyl-CoA hydratase / 3-hydroxybutyryl-CoA epimerase: VS_0865; 3-hydroxyacyl-CoA dehydrogenase / enoyl-CoA hydratase / 3-hydroxybutyryl-CoA epimerase / enoyl-CoA isomerase: VS_0041.
Step 15: (S)-Hydroxydecanoyl-CoA <=> 3-Oxodecanoyl-CoA. Reaction R04743. No gene is listed for this step.
Step 16: 3-Oxodecanoyl-CoA <=> Octanoyl-CoA + Acetyl-CoA. Octanoyl-CoA + Acetyl-CoA <=> CoA + 3-Oxodecanoyl-CoA (R03778, EC 2.3.1.16). Catalysed by acetyl-CoA acyltransferase: VS_0040, VS_0864.
Step 17: Octanoyl-CoA <=> trans-Oct-2-enoyl-CoA. Octanoyl-CoA + FAD <=> trans-Oct-2-enoyl-CoA + FADH2 (R03777, EC 1.3.99.-). Catalysed by acyl-CoA dehydrogenase: VS_1840, VS_2322.
Step 18: trans-Oct-2-enoyl-CoA <=> (S)-3-Hydroxyoctanoyl-CoA. (S)-3-Hydroxyoctanoyl-CoA <=> trans-Oct-2-enoyl-CoA + H2O (R04746, EC 4.2.1.17). Catalysed by 3-hydroxyacyl-CoA dehydrogenase / enoyl-CoA hydratase / 3-hydroxybutyryl-CoA epimerase: VS_0865; 3-hydroxyacyl-CoA dehydrogenase / enoyl-CoA hydratase / 3-hydroxybutyryl-CoA epimerase / enoyl-CoA isomerase: VS_0041.
Step 19: (S)-3-Hydroxyoctanoyl-CoA <=> 3-Oxooctanoyl-CoA. (S)-3-Hydroxyoctanoyl-CoA + NAD+ <=> 3-Oxooctanoyl-CoA + NADH + H+ (R04745, EC 1.1.1.35). Catalysed by 3-hydroxyacyl-CoA dehydrogenase / enoyl-CoA hydratase / 3-hydroxybutyryl-CoA epimerase: VS_0865; 3-hydroxyacyl-CoA dehydrogenase / enoyl-CoA hydratase / 3-hydroxybutyryl-CoA epimerase / enoyl-CoA isomerase: VS_0041.
Step 20: 3-Oxooctanoyl-CoA <=> Hexanoyl-CoA + Acetyl-CoA. Hexanoyl-CoA + Acetyl-CoA <=> CoA + 3-Oxooctanoyl-CoA (R04747, EC 2.3.1.16). Catalysed by acetyl-CoA acyltransferase: VS_0040, VS_0864.
Step 21: Hexanoyl-CoA <=> trans-Hex-2-enoyl-CoA. Hexanoyl-CoA + FAD <=> trans-Hex-2-enoyl-CoA + FADH2 (R04751, EC 1.3.99.-). Catalysed by acyl-CoA dehydrogenase: VS_1840, VS_2322.
Step 22: trans-Hex-2-enoyl-CoA <=> (S)-Hydroxyhexanoyl-CoA. (S)-Hydroxyhexanoyl-CoA <=> trans-Hex-2-enoyl-CoA + H2O (R04749, EC 4.2.1.17). Catalysed by 3-hydroxyacyl-CoA dehydrogenase / enoyl-CoA hydratase / 3-hydroxybutyryl-CoA epimerase: VS_0865; 3-hydroxyacyl-CoA dehydrogenase / enoyl-CoA hydratase / 3-hydroxybutyryl-CoA epimerase / enoyl-CoA isomerase: VS_0041.
Step 23: (S)-Hydroxyhexanoyl-CoA <=> 3-Oxohexanoyl-CoA. (S)-Hydroxyhexanoyl-CoA + NAD+ <=> 3-Oxohexanoyl-CoA + NADH + H+ (R04748, EC 1.1.1.35). Catalysed by 3-hydroxyacyl-CoA dehydrogenase / enoyl-CoA hydratase / 3-hydroxybutyryl-CoA epimerase: VS_0865; 3-hydroxyacyl-CoA dehydrogenase / enoyl-CoA hydratase / 3-hydroxybutyryl-CoA epimerase / enoyl-CoA isomerase: VS_0041.
Step 24: 3-Oxohexanoyl-CoA <=> Butanoyl-CoA + Acetyl-CoA. Acetyl-CoA + Butanoyl-CoA <=> CoA + 3-Oxohexanoyl-CoA (R01177, EC 2.3.1.16, 2.3.1.9). Catalysed by acetyl-CoA C-acetyltransferase: VS_II0585; acetyl-CoA acyltransferase: VS_0040, VS_0864.
Step 25: Butanoyl-CoA <=> Crotonoyl-CoA. Butanoyl-CoA + FAD <=> FADH2 + Crotonoyl-CoA (R01175, EC 1.3.99.-). Catalysed by acyl-CoA dehydrogenase: VS_1840, VS_2322.
Step 26: Crotonoyl-CoA <=> (S)-3-Hydroxybutanoyl-CoA. (S)-3-Hydroxybutanoyl-CoA <=> Crotonoyl-CoA + H2O (R03026, EC 4.2.1.17). Catalysed by 3-hydroxyacyl-CoA dehydrogenase / enoyl-CoA hydratase / 3-hydroxybutyryl-CoA epimerase: VS_0865; 3-hydroxyacyl-CoA dehydrogenase / enoyl-CoA hydratase / 3-hydroxybutyryl-CoA epimerase / enoyl-CoA isomerase: VS_0041.
Step 27: (S)-3-Hydroxybutanoyl-CoA <=> Acetoacetyl-CoA. (S)-3-Hydroxybutanoyl-CoA + NAD+ <=> Acetoacetyl-CoA + NADH + H+ (R01975, EC 1.1.1.35). Catalysed by 3-hydroxyacyl-CoA dehydrogenase / enoyl-CoA hydratase / 3-hydroxybutyryl-CoA epimerase: VS_0865; 3-hydroxyacyl-CoA dehydrogenase / enoyl-CoA hydratase / 3-hydroxybutyryl-CoA epimerase / enoyl-CoA isomerase: VS_0041.
Step 28: Acetoacetyl-CoA <=> Acetyl-CoA. 2 Acetyl-CoA <=> CoA + Acetoacetyl-CoA (R00238, EC 2.3.1.16, 2.3.1.9). Catalysed by acetyl-CoA C-acetyltransferase: VS_II0585; acetyl-CoA acyltransferase: VS_0040, VS_0864.

Tetrahydrofolate biosynthesis, GTP => THF (module M00126, complete in this genome)
Step 1: GTP <=> Formamidopyrimidine nucleoside triphosphate. GTP + H2O <=> Formamidopyrimidine nucleoside triphosphate (R00428, EC 3.5.4.16). Catalysed by GTP cyclohydrolase IA: VS_1750, VS_II0491.
Step 2: Formamidopyrimidine nucleoside triphosphate <=> 2,5-Diaminopyrimidine nucleoside triphosphate. Formamidopyrimidine nucleoside triphosphate + H2O <=> 2,5-Diaminopyrimidine nucleoside triphosphate + Formate (R05046, EC 3.5.4.16). Catalysed by GTP cyclohydrolase IA: VS_1750, VS_II0491.
Step 3: 2,5-Diaminopyrimidine nucleoside triphosphate <=> 2,5-Diamino-6-(5'-triphosphoryl-3',4'-trihydroxy-2'-oxopentyl)-amino-4-oxopyrimidine (R05048, EC 3.5.4.16). Catalysed by GTP cyclohydrolase IA: VS_1750, VS_II0491.
Step 4: 2,5-Diamino-6-(5'-triphosphoryl-3',4'-trihydroxy-2'-oxopentyl)-amino-4-oxopyrimidine <=> 7,8-Dihydroneopterin 3'-triphosphate. 7,8-Dihydroneopterin 3'-triphosphate + H2O <=> 2,5-Diamino-6-(5'-triphosphoryl-3',4'-trihydroxy-2'-oxopentyl)-amino-4-oxopyrimidine (R04639, EC 3.5.4.16). Catalysed by GTP cyclohydrolase IA: VS_1750, VS_II0491.
Step 5: 7,8-Dihydroneopterin 3'-triphosphate <=> Dihydroneopterin phosphate. 7,8-Dihydroneopterin 3'-triphosphate + H2O <=> Dihydroneopterin phosphate + Diphosphate (R04638, EC 3.6.1.67). Catalysed by dihydroneopterin triphosphate diphosphatase: VS_II1195.
Step 6: Dihydroneopterin phosphate <=> 7,8-Dihydroneopterin. Reaction R04621. No gene is listed for this step.
- Alternative to steps 5-6: 7,8-Dihydroneopterin 3'-triphosphate <=> 7,8-Dihydroneopterin. 7,8-Dihydroneopterin 3'-triphosphate + 3 H2O <=> 7,8-Dihydroneopterin + 3 Orthophosphate (R04620, EC 3.1.3.1). Catalysed by alkaline phosphatase: VS_0924.
Step 7: 7,8-Dihydroneopterin <=> 6-(Hydroxymethyl)-7,8-dihydropterin. 7,8-Dihydroneopterin <=> Glycolaldehyde + 6-(Hydroxymethyl)-7,8-dihydropterin (R03504, EC 4.1.2.25). Catalysed by 7,8-dihydroneopterin aldolase/epimerase/oxygenase: VS_0404.
Step 8: 6-(Hydroxymethyl)-7,8-dihydropterin <=> 6-Hydroxymethyl-7,8-dihydropterin diphosphate. ATP + 6-(Hydroxymethyl)-7,8-dihydropterin <=> AMP + 6-Hydroxymethyl-7,8-dihydropterin diphosphate (R03503, EC 2.7.6.3). Catalysed by 2-amino-4-hydroxy-6-hydroxymethyldihydropteridine diphosphokinase: VS_0405, VS_1748, VS_2531.
Step 9: From the product of step 7: 6-(Hydroxymethyl)-7,8-dihydropterin <=> Dihydropteroate. 6-(Hydroxymethyl)-7,8-dihydropterin + 4-Aminobenzoate <=> Dihydropteroate + H2O (R03066, EC 2.5.1.15). Catalysed by dihydropteroate synthase: VS_2489.
Step 10: From the product of step 8: 6-Hydroxymethyl-7,8-dihydropterin diphosphate <=> Dihydropteroate. 6-Hydroxymethyl-7,8-dihydropterin diphosphate + 4-Aminobenzoate <=> Diphosphate + Dihydropteroate (R03067, EC 2.5.1.15). Catalysed by dihydropteroate synthase: VS_2489.
Step 11: Dihydropteroate <=> Dihydrofolate. ATP + Dihydropteroate + L-Glutamate <=> ADP + Orthophosphate + Dihydrofolate (R02237, EC 6.3.2.12, 6.3.2.17). Catalysed by dihydrofolate synthase / folylpolyglutamate synthase: VS_0905.
Step 12: Dihydrofolate <=> Tetrahydrofolate. Tetrahydrofolate + NAD+ <=> Dihydrofolate + NADH + H+ (R00936, EC 1.5.1.3). Catalysed by dihydrofolate reductase: VS_0367; dihydromonapterin reductase / dihydrofolate reductase: VS_1751; dihydrofolate reductase (trimethoprim resistance protein): dfrA (VS_1884). Alternatively: Tetrahydrofolate + NADP+ <=> Dihydrofolate + NADPH + H+ (R00939, EC 1.5.1.3). Catalysed by dihydrofolate reductase: VS_0367; dihydromonapterin reductase / dihydrofolate reductase: VS_1751; dihydrofolate reductase (trimethoprim resistance protein): dfrA.

De novo purine biosynthesis, PRPP + glutamine => IMP (module M00048, complete in this genome)
Step 1: 5-Phospho-alpha-D-ribose 1-diphosphate + L-Glutamine <=> 5-Phosphoribosylamine. 5-Phosphoribosylamine + Diphosphate + L-Glutamate <=> L-Glutamine + 5-Phospho-alpha-D-ribose 1-diphosphate + H2O (R01072, EC 2.4.2.14). Catalysed by amidophosphoribosyltransferase: VS_0908.
Step 2: 5-Phosphoribosylamine <=> 5'-Phosphoribosylglycinamide. ATP + 5-Phosphoribosylamine + Glycine <=> ADP + Orthophosphate + 5'-Phosphoribosylglycinamide (R04144, EC 6.3.4.13). Catalysed by phosphoribosylamine---glycine ligase: VS_2952.
Step 3: 5'-Phosphoribosylglycinamide <=> 5'-Phosphoribosyl-N-formylglycinamide. 10-Formyltetrahydrofolate + 5'-Phosphoribosylglycinamide <=> Tetrahydrofolate + 5'-Phosphoribosyl-N-formylglycinamide (R04325, EC 2.1.2.2). Catalysed by phosphoribosylglycinamide formyltransferase 1: VS_2319. Alternatively: Formate + ATP + 5'-Phosphoribosylglycinamide <=> ADP + Orthophosphate + 5'-Phosphoribosyl-N-formylglycinamide (R06974, EC 6.3.1.21). Catalysed by phosphoribosylglycinamide formyltransferase 2: VS_1717.
Step 4: 5'-Phosphoribosyl-N-formylglycinamide <=> 2-(Formamido)-N1-(5'-phosphoribosyl)acetamidine. ATP + 5'-Phosphoribosyl-N-formylglycinamide + L-Glutamine + H2O <=> ADP + Orthophosphate + 2-(Formamido)-N1-(5'-phosphoribosyl)acetamidine + L-Glutamate (R04463, EC 6.3.5.3). Catalysed by phosphoribosylformylglycinamidine synthase: VS_0664.
Step 5: 2-(Formamido)-N1-(5'-phosphoribosyl)acetamidine <=> Aminoimidazole ribotide. ATP + 2-(Formamido)-N1-(5'-phosphoribosyl)acetamidine <=> ADP + Orthophosphate + Aminoimidazole ribotide (R04208, EC 6.3.3.1). Catalysed by phosphoribosylformylglycinamidine cyclo-ligase: VS_2318.
Step 6: Aminoimidazole ribotide <=> 5-Carboxyamino-1-(5-phospho-D-ribosyl)imidazole. ATP + Aminoimidazole ribotide + HCO3- <=> ADP + Orthophosphate + 5-Carboxyamino-1-(5-phospho-D-ribosyl)imidazole (R07404, EC 6.3.4.18). Catalysed by 5-(carboxyamino)imidazole ribonucleotide synthase: VS_3121.
Step 7: 5-Carboxyamino-1-(5-phospho-D-ribosyl)imidazole <=> 1-(5-Phospho-D-ribosyl)-5-amino-4-imidazolecarboxylate (R07405, EC 5.4.99.18). Catalysed by 5-(carboxyamino)imidazole ribonucleotide mutase: VS_3120.
Step 8: 1-(5-Phospho-D-ribosyl)-5-amino-4-imidazolecarboxylate <=> 1-(5'-Phosphoribosyl)-5-amino-4-(N-succinocarboxamide)-imidazole. ATP + 1-(5-Phospho-D-ribosyl)-5-amino-4-imidazolecarboxylate + L-Aspartate <=> ADP + Orthophosphate + 1-(5'-Phosphoribosyl)-5-amino-4-(N-succinocarboxamide)-imidazole (R04591, EC 6.3.2.6). Catalysed by phosphoribosylaminoimidazole-succinocarboxamide synthase: VS_1205.
Step 9: 1-(5'-Phosphoribosyl)-5-amino-4-(N-succinocarboxamide)-imidazole <=> 1-(5'-Phosphoribosyl)-5-amino-4-imidazolecarboxamide. 1-(5'-Phosphoribosyl)-5-amino-4-(N-succinocarboxamide)-imidazole <=> Fumarate + 1-(5'-Phosphoribosyl)-5-amino-4-imidazolecarboxamide (R04559, EC 4.3.2.2). Catalysed by adenylosuccinate lyase: VS_2034.
Step 10: 1-(5'-Phosphoribosyl)-5-amino-4-imidazolecarboxamide <=> 1-(5'-Phosphoribosyl)-5-formamido-4-imidazolecarboxamide. 10-Formyltetrahydrofolate + 1-(5'-Phosphoribosyl)-5-amino-4-imidazolecarboxamide <=> Tetrahydrofolate + 1-(5'-Phosphoribosyl)-5-formamido-4-imidazolecarboxamide (R04560, EC 2.1.2.3). Catalysed by phosphoribosylaminoimidazolecarboxamide formyltransferase / IMP cyclohydrolase: VS_2951.
Step 11: 1-(5'-Phosphoribosyl)-5-formamido-4-imidazolecarboxamide <=> IMP. IMP + H2O <=> 1-(5'-Phosphoribosyl)-5-formamido-4-imidazolecarboxamide (R01127, EC 3.5.4.10). Catalysed by phosphoribosylaminoimidazolecarboxamide formyltransferase / IMP cyclohydrolase: VS_2951.

Pentose phosphate pathway (Pentose phosphate cycle) (module M00004, complete in this genome)
Step 1: beta-D-Glucose 6-phosphate <=> D-Glucono-1,5-lactone 6-phosphate. beta-D-Glucose 6-phosphate + NADP+ <=> D-Glucono-1,5-lactone 6-phosphate + NADPH + H+ (R02736, EC 1.1.1.363, 1.1.1.49). Catalysed by glucose-6-phosphate 1-dehydrogenase: VS_1304. Alternatively: beta-D-Glucose 6-phosphate + NAD+ <=> D-Glucono-1,5-lactone 6-phosphate + NADH + H+ (R10907, EC 1.1.1.363). Catalysed by glucose-6-phosphate 1-dehydrogenase: VS_1304.
Step 2: D-Glucono-1,5-lactone 6-phosphate <=> 6-Phospho-D-gluconate. D-Glucono-1,5-lactone 6-phosphate + H2O <=> 6-Phospho-D-gluconate (R02035, EC 3.1.1.31). Catalysed by 6-phosphogluconolactonase: VS_1305; 6-phosphogluconolactonase: VS_0726.
Step 3: 6-Phospho-D-gluconate <=> D-Ribulose 5-phosphate. 6-Phospho-D-gluconate + NADP+ <=> D-Ribulose 5-phosphate + CO2 + NADPH + H+ (R01528, EC 1.1.1.44). Catalysed by 6-phosphogluconate dehydrogenase: VS_1306, VS_II0409. Alternatively: 6-Phospho-D-gluconate + NAD+ <=> D-Ribulose 5-phosphate + CO2 + NADH + H+ (R10221, EC 1.1.1.343). Catalysed by 6-phosphogluconate dehydrogenase: VS_1306, VS_II0409.
Step 4: D-Ribulose 5-phosphate <=> D-Xylulose 5-phosphate (R01529, EC 5.1.3.1). Catalysed by ribulose-phosphate 3-epimerase: VS_0172, VS_2868.
Step 5: From the product of step 3: D-Ribulose 5-phosphate <=> D-Ribose 5-phosphate. D-Ribose 5-phosphate <=> D-Ribulose 5-phosphate (R01056, EC 5.3.1.6). Catalysed by ribose 5-phosphate isomerase A: VS_0167, VS_2639.
Step 6: D-Ribose 5-phosphate + D-Xylulose 5-phosphate <=> Sedoheptulose 7-phosphate + D-Glyceraldehyde 3-phosphate. Sedoheptulose 7-phosphate + D-Glyceraldehyde 3-phosphate <=> D-Ribose 5-phosphate + D-Xylulose 5-phosphate (R01641, EC 2.2.1.1). Catalysed by transketolase: tktA (VS_0168), VS_2654, VS_II0463.
Step 7: Sedoheptulose 7-phosphate + D-Glyceraldehyde 3-phosphate <=> D-Erythrose 4-phosphate + D-Fructose 6-phosphate (R08575, EC 2.2.1.2). Catalysed by transaldolase: talB (VS_0169), VS_II0464.
Step 8: D-Erythrose 4-phosphate + D-Xylulose 5-phosphate <=> D-Fructose 6-phosphate + D-Glyceraldehyde 3-phosphate. D-Fructose 6-phosphate + D-Glyceraldehyde 3-phosphate <=> D-Erythrose 4-phosphate + D-Xylulose 5-phosphate (R01067, EC 2.2.1.1). Catalysed by transketolase: tktA, VS_2654, VS_II0463.
Step 9: D-Fructose 6-phosphate <=> alpha-D-Glucose 6-phosphate. alpha-D-Glucose 6-phosphate <=> D-Fructose 6-phosphate (R13199, EC 5.3.1.9). Catalysed by glucose-6-phosphate isomerase: VS_0288.
Step 10: alpha-D-Glucose 6-phosphate <=> beta-D-Glucose 6-phosphate (R02739, EC 5.1.3.15, 5.3.1.9). Catalysed by glucose-6-phosphate 1-epimerase: VS_0931; glucose-6-phosphate isomerase: VS_0288.

Citrate cycle (TCA cycle, Krebs cycle) (module M00009, complete in this genome)
Step 1: Acetyl-CoA + Oxaloacetate <=> Citrate. Citrate + CoA <=> Acetyl-CoA + H2O + Oxaloacetate (R00351, EC 2.3.3.1, 2.3.3.5). Catalysed by citrate synthase: VS_2249; 2-methylcitrate synthase: VS_1344.
Step 2: Citrate <=> Isocitrate. Citrate <=> cis-Aconitate + H2O (R01325, EC 4.2.1.3). Catalysed by aconitate hydratase 2 / 2-methylisocitrate dehydratase: VS_2522. Then: Isocitrate <=> cis-Aconitate + H2O (R01900, EC 4.2.1.3). Catalysed by aconitate hydratase 2 / 2-methylisocitrate dehydratase: VS_2522. Alternatively: Citrate <=> Isocitrate (R01324, EC 4.2.1.3). Catalysed by aconitate hydratase 2 / 2-methylisocitrate dehydratase: VS_2522.
Step 3: Isocitrate <=> 2-Oxoglutarate. Isocitrate + NADP+ <=> Oxalosuccinate + NADPH + H+ (R01899, EC 1.1.1.42). Catalysed by isocitrate dehydrogenase: VS_1071. Then: Oxalosuccinate <=> 2-Oxoglutarate + CO2 (R00268, EC 1.1.1.42). Catalysed by isocitrate dehydrogenase: VS_1071. Alternatively: Isocitrate + NADP+ <=> 2-Oxoglutarate + CO2 + NADPH + H+ (R00267, EC 1.1.1.42). Catalysed by isocitrate dehydrogenase: VS_1071.
Step 4: 2-Oxoglutarate + Enzyme N6-(lipoyl)lysine => [Dihydrolipoyllysine-residue succinyltransferase] S-succinyldihydrolipoyllysine. 2-Oxoglutarate + Thiamin diphosphate <=> 3-Carboxy-1-hydroxypropyl-ThPP + CO2 (R00621, EC 1.2.4.2). Catalysed by 2-oxoglutarate dehydrogenase E1 component: VS_2243. Then: 3-Carboxy-1-hydroxypropyl-ThPP + Enzyme N6-(lipoyl)lysine <=> [Dihydrolipoyllysine-residue succinyltransferase] S-succinyldihydrolipoyllysine + Thiamin diphosphate (R03316, EC 1.2.4.2). Catalysed by 2-oxoglutarate dehydrogenase E1 component: VS_2243. Alternatively: 2-Oxoglutarate + Enzyme N6-(lipoyl)lysine <=> [Dihydrolipoyllysine-residue succinyltransferase] S-succinyldihydrolipoyllysine + CO2 (R01700, EC 1.2.4.2). Catalysed by 2-oxoglutarate dehydrogenase E1 component: VS_2243.
Step 5: [Dihydrolipoyllysine-residue succinyltransferase] S-succinyldihydrolipoyllysine => Succinyl-CoA + Enzyme N6-(dihydrolipoyl)lysine. Succinyl-CoA + Enzyme N6-(dihydrolipoyl)lysine <=> CoA + [Dihydrolipoyllysine-residue succinyltransferase] S-succinyldihydrolipoyllysine (R02570, EC 2.3.1.61). Catalysed by 2-oxoglutarate dehydrogenase E2 component (dihydrolipoamide succinyltransferase): VS_2242.
Step 6: Enzyme N6-(dihydrolipoyl)lysine <=> Enzyme N6-(lipoyl)lysine. Enzyme N6-(dihydrolipoyl)lysine + NAD+ <=> Enzyme N6-(lipoyl)lysine + NADH + H+ (R07618, EC 1.8.1.4). Catalysed by dihydrolipoyl dehydrogenase: VS_2540, VS_2881.
